streptorubin B biosynthesis in an organism or community that the file does not name
Subsystem of filtered-Reactions.tbl (DriesClose/Validation-PaRMMoSaHN), a genome-scale metabolic model of an organism or community that the file does not name. It holds 34 reactions and 5 genes.

1. Butyryl-[acyl-carrier protein]:malonyl-CoA C-acyltransferase(decarboxylating, oxoacyl- and enoyl-reducing) (rxn05322_c0), EC 1.3.1.9
   H+ + NADH + But-2-enoyl-[acyl-carrier protein] → NAD + Butyryl-ACP  (cytosol)
   Genes: BCPNCO_02550

2. butyryl-[acyl-carrier protein]:malonyl-[acyl-carrier-protein] C-acyltransferase (decarboxylating) (rxn05346_c0), EC 2.3.1.179, 2.3.1.41
   H+ + Butyryl-ACP + Malonyl-acyl-carrierprotein- → CO2 + ACP + 3-Oxohexanoyl-[acp]  (cytosol)
   Genes: BCPNCO_10345 or BCPNCO_18235 or BCPNCO_18260 or BCPNCO_19560

3. acetyl-CoA:[acyl-carrier-protein] S-acetyltransferase (rxn05349_c0), EC 2.3.1.180
   Acetyl-CoA + ACP ⇌ CoA + Acetyl-ACP  (cytosol)
   Genes: BCPNCO_18260

4. Acyl-[acyl-carrier-protein]:malonyl-[acyl-carrier-protein] C-acyltransferase (decarboxylating) (rxn05347_c0), EC 2.3.1.179, 2.3.1.41
   H+ + Malonyl-acyl-carrierprotein- + Acetyl-ACP → CO2 + ACP + Acetoacetyl-ACP  (cytosol)
   Genes: BCPNCO_10345 or BCPNCO_18235 or BCPNCO_18260 or BCPNCO_19560

5. Tetradecanoyl-[acyl-carrier protein]:malonyl-CoA C-acyltransferase(decarboxylating, oxoacyl- and enoyl-reducing) (rxn05323_c0), EC 1.3.1.9
   H+ + NADH + (2E)-Tetradecenoyl-[acp] → NAD + Myristoyl-ACP  (cytosol)
   Genes: BCPNCO_02550

6. Tetradecanoyl-[acyl-carrier protein]:malonyl-[acyl-carrier-protein] C-acyltransferase (decarboxylating) (rxn05344_c0), EC 2.3.1.179, 2.3.1.41
   H+ + Myristoyl-ACP + Malonyl-acyl-carrierprotein- → CO2 + ACP + 3-oxohexadecanoyl-acp  (cytosol)
   Genes: BCPNCO_10345 or BCPNCO_18235 or BCPNCO_18260 or BCPNCO_19560

7. Dodecanoyl-[acyl-carrier protein]:malonyl-CoA C-acyltransferase(decarboxylating, oxoacyl- and enoyl-reducing) (rxn05324_c0), EC 1.3.1.9
   H+ + NADH + (2E)-Dodecenoyl-[acp] → NAD + Dodecanoyl-ACP  (cytosol)
   Genes: BCPNCO_02550

8. dodecanoyl-[acyl-carrier-protein]:malonyl-[acyl-carrier-protein] C-acyltransferase (decarboxylating) (rxn05345_c0), EC 2.3.1.179, 2.3.1.41
   H+ + Dodecanoyl-ACP + Malonyl-acyl-carrierprotein- → CO2 + ACP + 3-oxotetradecanoyl-acp  (cytosol)
   Genes: BCPNCO_10345 or BCPNCO_18235 or BCPNCO_18260 or BCPNCO_19560

9. Octanoyl-[acyl-carrier protein]:malonyl-CoA C-acyltransferase(decarboxylating, oxoacyl- and enoyl-reducing) (rxn05325_c0), EC 1.3.1.9
   H+ + NADH + (2E)-Octenoyl-[acp] → NAD + Octanoyl-ACP  (cytosol)
   Genes: BCPNCO_02550

10. Octanoyl-[acyl-carrier protein]:malonyl-[acyl-carrier-protein] C-acyltransferase (decarboxylating) (rxn05343_c0), EC 2.3.1.179, 2.3.1.41
   H+ + Octanoyl-ACP + Malonyl-acyl-carrierprotein- → CO2 + 3-oxodecanoyl-acp + ACP  (cytosol)
   Genes: BCPNCO_10345 or BCPNCO_18235 or BCPNCO_18260 or BCPNCO_19560

11. Hexanoyl-[acyl-carrier protein]:malonyl-CoA C-acyltransferase(decarboxylating, oxoacyl- and enoyl-reducing) (rxn05326_c0), EC 1.3.1.9
   H+ + NADH + (2E)-Hexenoyl-[acp] → NAD + Hexanoyl-ACP  (cytosol)
   Genes: BCPNCO_02550

12. hexanoyl-[acyl-carrier protein]:malonyl-[acyl-carrier-protein] C-acyltransferase (decarboxylating) (rxn05350_c0), EC 2.3.1.179, 2.3.1.41
   H+ + Hexanoyl-ACP + Malonyl-acyl-carrierprotein- → CO2 + ACP + 3-oxooctanoyl-acp  (cytosol)
   Genes: BCPNCO_10345 or BCPNCO_18235 or BCPNCO_18260 or BCPNCO_19560

13. Decanoyl-[acyl-carrier protein]:malonyl-CoA C-acyltransferase(decarboxylating, oxoacyl- and enoyl-reducing) (rxn05327_c0), EC 1.3.1.9
   H+ + NADH + (2E)-Decenoyl-[acp] → NAD + Decanoyl-ACP  (cytosol)
   Genes: BCPNCO_02550

14. Decanoyl-[acyl-carrier protein]:malonyl-[acyl-carrier-protein] C-acyltransferase (decarboxylating) (rxn05348_c0), EC 2.3.1.179, 2.3.1.41
   H+ + Decanoyl-ACP + Malonyl-acyl-carrierprotein- → CO2 + ACP + 3-oxododecanoyl-acp  (cytosol)
   Genes: BCPNCO_10345 or BCPNCO_18235 or BCPNCO_18260 or BCPNCO_19560

15. Hexadecanoyl-[acyl-carrier protein]:malonyl-CoA C-acyltransferase(decarboxylating, oxoacyl- and enoyl-reducing) (rxn05328_c0), EC 1.3.1.9
   H+ + NADH + (2E)-Hexadecenoyl-[acp] → NAD + hexadecanoyl-acp  (cytosol)
   Genes: BCPNCO_02550

16. acyl-[acyl-carrier-protein]:NAD+ oxidoreductase (rxn05994_c0), EC 1.3.1.9
   H+ + NADH + trans-2,3-Dehydroacyl-[acyl-carrier protein] → NAD + Acyl-[acyl-carrier protein]  (cytosol)
   Genes: BCPNCO_02550

17. rxn07579 (rxn07579_c0), EC 1.3.1.9
   H+ + NADH + (2E)-Octadecenoyl-[acp] → NAD + Stearoyl-[acyl-carrier protein]  (cytosol)
   Genes: BCPNCO_02550

18. 3-oxoacyl-[acyl-carrier-protein] synthase (n-C12:1) (rxn07997_c0), EC 2.3.1.179, 2.3.1.41
   H+ + Malonyl-acyl-carrierprotein- + cis-dec-3-enoyl-[acyl-carrier protein] → CO2 + ACP + 3-oxo-cis-dodec-5-enoyl-[acyl-carrier protein]  (cytosol)
   Genes: BCPNCO_10345 or BCPNCO_18235 or BCPNCO_19560

19. enoyl-[acyl-carrier-protein] reductase (NADH) (n-C12:1) (rxn08386_c0), EC 1.3.1.9
   H+ + NADH + trans-3-cis-5-dodecenoyl-[acyl-carrier protein] ⇌ NAD + cis-dodec-5-enoyl-[acyl-carrier protein]  (cytosol)
   Genes: BCPNCO_02550

20. 3-oxoacyl-[acyl-carrier-protein] synthase (n-C14:1) (rxn07998_c0), EC 2.3.1.179, 2.3.1.41
   H+ + Malonyl-acyl-carrierprotein- + cis-dodec-5-enoyl-[acyl-carrier protein] → CO2 + ACP + 3-oxo-cis-myristol-7-eoyl-[acyl-carrier protein]  (cytosol)
   Genes: BCPNCO_10345 or BCPNCO_18235 or BCPNCO_19560

21. enoyl-[acyl-carrier-protein] reductase (NADH) (n-C14:1) (rxn08390_c0), EC 1.3.1.9
   H+ + NADH + trans-3-cis-7-myristoleoyl-[acyl-carrier protein] ⇌ NAD + Tetradecenoyl-ACP  (cytosol)
   Genes: BCPNCO_02550

22. 3-oxoacyl-[acyl-carrier-protein] synthase (n-C16:1) (rxn08000_c0), EC 2.3.1.179, 2.3.1.41
   H+ + Malonyl-acyl-carrierprotein- + Tetradecenoyl-ACP → CO2 + ACP + 3-oxo-cis-palm-9-eoyl-[acyl-carrier protein]  (cytosol)
   Genes: BCPNCO_10345 or BCPNCO_18235 or BCPNCO_19560

23. trans hexadecenoyl-[acp] reductase (rxn08392_c0), EC 1.3.1.9
   H+ + NADH + (2E)-Hexadecenoyl-[acp] → NAD + Palmitoyl-ACP  (cytosol)
   Genes: BCPNCO_02550

24. 3-oxoacyl-[acyl-carrier-protein] synthase (n-C18:0) (rxn08001_c0), EC 2.3.1.179, 2.3.1.41
   H+ + Malonyl-acyl-carrierprotein- + Palmitoyl-ACP → CO2 + ACP + 3-Oxooctadecanoyl-[acyl-carrier protein]  (cytosol)
   Genes: BCPNCO_10345 or BCPNCO_18235 or BCPNCO_19560

25. enoyl-[acyl-carrier-protein] reductase (NADH) (n-C16:1) (rxn08394_c0), EC 1.3.1.9
   H+ + NADH + trans-3-cis-9-palmitoleoyl-[acyl-carrier protein] ⇌ NAD + Hexadecenoyl-ACP  (cytosol)
   Genes: BCPNCO_02550

26. 3-oxoacyl-[acyl-carrier-protein] synthase (n-C18:1) (rxn08002_c0), EC 2.3.1.179, 2.3.1.41
   H+ + Malonyl-acyl-carrierprotein- + Hexadecenoyl-ACP → CO2 + ACP + 3-oxo-cis-vacc-11-enoyl-[acyl-carrier protein]  (cytosol)
   Genes: BCPNCO_10345 or BCPNCO_18235 or BCPNCO_19560

27. enoyl-[acyl-carrier-protein] reductase (NADH) (n-C18:1) (rxn08398_c0), EC 1.3.1.9
   H+ + NADH + trans-3-cis-11-vacceoyl-[acyl-carrier protein] ⇌ NAD + Octadecenoyl-ACP  (cytosol)
   Genes: BCPNCO_02550

28. beta-ketoacyl-ACP synthase (2) (rxn08766_c0), EC 2.3.1.180
   H+ + Acetyl-CoA + Malonyl-acyl-carrierprotein- → CO2 + CoA + Acetoacetyl-ACP  (cytosol)
   Genes: BCPNCO_18260

29. b-ketoacyl synthetase (Iso-C14:0) (rxn13667_c0), EC 2.3.1.179, 2.3.1.41
   12 H+ + 8 NADPH + 4 Malonyl-acyl-carrierprotein- + Iso-C6:0 ACP → 4 H2O + 4 CO2 + 8 NADP + 4 ACP + Iso-C14:0 ACP  (cytosol)
   Genes: BCPNCO_10345 or BCPNCO_18235 or BCPNCO_19560

30. b-ketoacyl synthetase (Iso-C15:0) (rxn13668_c0), EC 2.3.1.179, 2.3.1.41
   12 H+ + 8 NADPH + 4 Malonyl-acyl-carrierprotein- + Iso-C7:0 ACP → 4 H2O + 4 CO2 + 8 NADP + 4 ACP + iso-C15:0 ACP  (cytosol)
   Genes: BCPNCO_10345 or BCPNCO_18235 or BCPNCO_19560

31. b-ketoacyl synthetase (C15:0) (rxn13669_c0), EC 2.3.1.179, 2.3.1.41
   15 H+ + 10 NADPH + 5 Malonyl-acyl-carrierprotein- + Fatty Acid (n-C5:0 ACP) → 5 H2O + 5 CO2 + 10 NADP + 5 ACP + pentadecanoyl-ACP (n-C15:0ACP)  (cytosol)
   Genes: BCPNCO_10345 or BCPNCO_18235 or BCPNCO_19560

32. b-ketoacyl synthetase (Iso-C16:0) (rxn13671_c0), EC 2.3.1.179, 2.3.1.41
   15 H+ + 10 NADPH + 5 Malonyl-acyl-carrierprotein- + Iso-C6:0 ACP → 5 H2O + 5 CO2 + 10 NADP + 5 ACP + Iso-C16:0 ACP  (cytosol)
   Genes: BCPNCO_10345 or BCPNCO_18235 or BCPNCO_19560

33. b-ketoacyl synthetase (C17:0) (rxn13673_c0), EC 2.3.1.179, 2.3.1.41
   18 H+ + 12 NADPH + 6 Malonyl-acyl-carrierprotein- + Fatty Acid (n-C5:0 ACP) → 6 H2O + 6 CO2 + 12 NADP + 6 ACP + heptadecanoyl-ACP (n-C17:0ACP)  (cytosol)
   Genes: BCPNCO_10345 or BCPNCO_18235 or BCPNCO_19560

34. MALONYL-ACPDECARBOX-RXN (rxn27984_c0), EC 2.3.1.179, 2.3.1.41
   H+ + Malonyl-acyl-carrierprotein- → CO2 + Acetyl-ACP  (cytosol)
   Genes: BCPNCO_10345 or BCPNCO_18235 or BCPNCO_19560

Genes: BCPNCO_02550, BCPNCO_10345, BCPNCO_18235, BCPNCO_18260, BCPNCO_19560